Terpenoid backbone biosynthesis in Klebsiella pneumoniae ATCC BAA 2146
Subsystem of AGORA2 Klebsiella pneumoniae ATCC BAA 2146, a genome-scale metabolic model of Klebsiella pneumoniae ATCC BAA 2146, version 2.01. It holds 19 reactions and 18 genes.
Reactions are grouped by the subsystem they have in other AGORA2 strains.

1. 1-deoxy-D-xylulose 5-phosphate synthase, EC 4.1.3.37
   Glyceraldehyde 3-phosphate + H+ + Pyruvate => CO2 + 1-deoxy-D-xylulose 5-phosphate  (cytoplasm)
   Genes: 1263871.3.635.peg

2. 1-deoxy-D-xylulose reductoisomerase, reversible, EC 1.1.1.267
   1-deoxy-D-xylulose 5-phosphate + H+ + NADPH <=> 2-C-methyl-D-erythritol 4-phosphate + NADP+  (cytoplasm)
   Genes: G000_RS25800 or WP_002889310.1

3. 2-C-methyl-D-erythritol 4-phosphate cytidylyltransferase, EC 2.7.7.60
   2-C-methyl-D-erythritol 4-phosphate + CTP + H+ => 4-(cytidine 5-diphospho)-2-C-methyl-D-erythritol + Diphosphate  (cytoplasm)
   Genes: WP_004151063.1 or G000_RS10280

4. 4-(cytidine 5-diphospho)-2-C-methyl-D-erythritol kinase, EC 2.7.1.148
   4-(cytidine 5-diphospho)-2-C-methyl-D-erythritol + ATP => 2-phospho-4-(cytidine 5-diphospho)-2-C-methyl-D-erythritol + ADP + H+  (cytoplasm)
   Genes: G000_RS14960

5. 2-C-methyl-D-erythritol 2,4-cyclodiphosphate synthase, EC 4.6.1.12
   2-phospho-4-(cytidine 5-diphospho)-2-C-methyl-D-erythritol => 2-C-methyl-D-erythritol 2,4-cyclodiphosphate + CMP  (cytoplasm)
   Genes: G000_RS10285 or WP_002915113.1

6. 2C-methyl-D-erythritol 2,4 cyclodiphosphate dehydratase, EC 1.17.7.1
   2-C-methyl-D-erythritol 2,4-cyclodiphosphate + NADH => 1-hydroxy-2-methyl-2-(E)-butenyl 4-diphosphate + H2O + NAD+  (cytoplasm)
   Genes: G000_RS11690

7. 1-hydroxy-2-methyl-2-(E)-butenyl 4-diphosphate reductase (dmpp), EC 1.17.1.2
   1-hydroxy-2-methyl-2-(E)-butenyl 4-diphosphate + H+ + NADH => Dimethylallyl diphosphate + H2O + NAD+  (cytoplasm)
   Genes: WP_002887979.1 or G000_RS26625

8. Dimethylallyl-diphosphate:aspulvinone-E dimethylallyltransferase
   Aspulvinone E + 2 Dimethylallyl diphosphate <=> Aspulvinone H + 2 Diphosphate  (cytoplasm)
   Genes: G000_RS03530

9. 4-hydroxy-3-methylbut-2-enyl diphosphate reductase (NADP), reversible, EC 1.17.1.2
   1-hydroxy-2-methyl-2-(E)-butenyl 4-diphosphate + H+ + NADPH <=> Dimethylallyl diphosphate + H2O + NADP+  (cytoplasm)
   Genes: G000_RS26625 or WP_002887979.1

10. dimethylallyl-diphosphate:leachianone-G 2-dimethylallyltransferase
   Dimethylallyl diphosphate + Leachianone G <=> Diphosphate + Sophoraflavanone G  (cytoplasm)
   Genes: G000_RS02830

11. dimethylallyl-diphosphate:naringenin 8-dimethylallyltransferase
   Dimethylallyl diphosphate + Naringenin <=> Flavaprenin + Diphosphate  (cytoplasm)
   Genes: G000_RS04485 or WP_002882914.1

12. 1-hydroxy-2-methyl-2-(E)-butenyl 4-diphosphate reductase (ipdp), EC 1.17.1.2
   1-hydroxy-2-methyl-2-(E)-butenyl 4-diphosphate + H+ + NADH => H2O + Isopentenyl diphosphate + NAD+  (cytoplasm)
   Genes: WP_002887979.1 or G000_RS26625

13. geranylgeranyltranstransferase, EC 2.5.1.81
   2-trans,6-trans,10-trans-geranylgeranyl diphosphate(3-) + Isopentenyl diphosphate => all-trans-Pentaprenyl diphosphate + Diphosphate  (cytoplasm)
   Genes: G000_RS07625 or WP_002918380.1

14. trans-pentaprenyltranstransferase, EC 2.5.1.90
   Isopentenyl diphosphate + all-trans-Pentaprenyl diphosphate => all-trans-Hexaprenyl diphosphate + Diphosphate  (cytoplasm)
   Genes: WP_002918380.1 or G000_RS07625

15. trans-hexaprenyltranstransferase, EC 2.5.1.30
   all-trans-Hexaprenyl diphosphate + Isopentenyl diphosphate => all-trans-Heptaprenyl diphosphate + Diphosphate  (cytoplasm)
   Genes: WP_002918380.1 or G000_RS07625

16. all-trans-Heptaprenyltransferase, EC 2.5.1.90
   all-trans-Heptaprenyl diphosphate + Isopentenyl diphosphate => all-trans-Octaprenyl diphosphate + Diphosphate  (cytoplasm)
   Genes: WP_002918380.1 or G000_RS07625

17. isopentenyl-diphosphateNAD(P)+ oxidoreductase, EC 1.17.1.2
   1-hydroxy-2-methyl-2-(E)-butenyl 4-diphosphate + H+ + NADPH => H2O + Isopentenyl diphosphate + NADP+  (cytoplasm)
   Genes: G000_RS26625 or WP_002887979.1

18. S-prenyl-L-cysteine:oxygen oxidoreductase
   H2O + O2 + Prenyl-L-cysteine => L-cysteine + Hydrogen peroxide + Prenal  (cytoplasm)
   Genes: WP_002886721.1

19. solanesyl-diphosphate:4-hydroxybenzoate nonaprenyltransferase
   4-hydroxybenzoate + all-trans-Nonaprenyl diphosphate; solanesyl diphosphate <=> Nonaprenyl-4-hydroxybenzoate + Diphosphate  (cytoplasm)
   Genes: G000_RS03530

Genes: G000_RS14960, G000_RS03530, WP_002887979.1, G000_RS26625, G000_RS25800, WP_002889310.1, 1263871.3.635.peg, G000_RS07625, WP_002918380.1, G000_RS02830, G000_RS11690, G000_RS10285, WP_002915113.1, WP_004151063.1, G000_RS10280, G000_RS04485, WP_002882914.1, WP_002886721.1